Path2Models BMID000000141530: Polyketide sugar unit biosynthesis
Organism: Arthrobacter chlorophenolicus (strain A6 / ATCC 700700 / DSM 12829 / JCM 12360)
4 reactions and 6 genes.
The model assigns no subsystems; reactions are grouped by the KEGG pathway of their KEGG reaction, so a group may be only a fragment of its pathway. Arrows are two-way because the pipeline did not curate directions.

- H(+) + dTDP-4-dehydro-6-deoxy-L-mannose(2-) + NADPH ⇌ NADP(+) + dTDP-6-deoxy-beta-L-mannose in the intracellular. dTDP-6-deoxy-L-talose:NADP+ 4-oxidoreductase (EC 1.1.1.133, 1.1.1.134), encoded by Achl_2412 or MetaCyc_GH1A_2462_MONOMER.
- dTDP-4-dehydro-6-deoxy-L-mannose(2-) ⇌ dTDP-4-dehydro-6-deoxy-alpha-D-glucose in the intracellular. dTDP-4-dehydro-6-deoxy-D-glucose 3,5-epimerase (EC 5.1.3.13), encoded by Achl_2412 or MetaCyc_GH1A_2462_MONOMER.
- H2O + dTDP-4-dehydro-6-deoxy-alpha-D-glucose ⇌ dTDP-alpha-D-glucose in the intracellular. dTDPglucose 4,6-hydro-lyase (EC 4.2.1.46), encoded by Achl_2411 or MetaCyc_GH1A_2461_MONOMER.
- H(+) + diphosphate(3-) + dTDP-alpha-D-glucose ⇌ H(+) + dTTP(3-) + alpha-D-glucose 1-phosphate(2-) in the intracellular. dTTP:alpha-D-glucose-1-phosphate thymidylyltransferase (EC 2.7.7.24, 2.7.7.33), encoded by Achl_2410 or MetaCyc_GH1A_2460_MONOMER.